A KEGG organism pathway
Organism: Acinetobacter sp. TGL-Y2 (Prokaryotes > Bacteria > other Gammaproteobacteria > Acinetobacter)
Genes are placed on KEGG's reference pathway by orthology. The organism may not use every step.

Reaction sequence 1
1) Oxaloacetate + Propanoyl-CoA <=> 2-Methylcitrate. 2-Methylcitrate + CoA <=> Propanoyl-CoA + Oxaloacetate + H2O (R00931, EC 2.3.3.5). Catalysed by 2-methylcitrate synthase: AMD27_05655, AMD27_08930.
2) 2-Methylcitrate => 2-Methyl-trans-aconitate. 2-Methylcitrate <=> 2-Methyl-trans-aconitate + H2O (R11263, EC 4.2.1.117). Catalysed by 2-methylcitrate dehydratase (2-methyl-trans-aconitate forming): AMD27_12715.
3) 2-Methyl-trans-aconitate <=> (Z)-But-2-ene-1,2,3-tricarboxylate (R11264, EC 5.3.3.-). Catalysed by 2-methylaconitate isomerase: AMD27_11815.
4) (Z)-But-2-ene-1,2,3-tricarboxylate <=> (2S,3R)-3-Hydroxybutane-1,2,3-tricarboxylate. (2S,3R)-3-Hydroxybutane-1,2,3-tricarboxylate <=> (Z)-But-2-ene-1,2,3-tricarboxylate + H2O (R04425, EC 4.2.1.99). Catalysed by aconitate hydratase 2 / 2-methylisocitrate dehydratase: AMD27_09780; aconitate hydratase A / 2-methylisocitrate dehydratase: AMD27_02480.
5) (2S,3R)-3-Hydroxybutane-1,2,3-tricarboxylate <=> Succinate. (2S,3R)-3-Hydroxybutane-1,2,3-tricarboxylate <=> Pyruvate + Succinate (R00409, EC 4.1.3.30). Catalysed by isocitrate/methylisocitrate lyase: AMD27_11710; methylisocitrate lyase: prpB (AMD27_08935).
6) Succinate => Fumarate. Quinone + Succinate <=> Hydroquinone + Fumarate (R02164, EC 1.3.5.1). Catalysed by succinate dehydrogenase flavoprotein subunit: AMD27_04650; succinate dehydrogenase iron-sulfur subunit: sdhB (AMD27_04655); succinate dehydrogenase cytochrome b subunit: AMD27_04640; succinate dehydrogenase membrane anchor subunit: AMD27_04645.
7) Fumarate => (S)-Malate. (S)-Malate <=> Fumarate + H2O (R01082, EC 4.2.1.2). Catalysed by fumarate hydratase, class I: AMD27_02390; fumarate hydratase, class II: AMD27_08195.
8) (S)-Malate => Oxaloacetate. (S)-Malate + NAD+ <=> Oxaloacetate + NADH + H+ (R00342, EC 1.1.1.37). Catalysed by malate dehydrogenase: AMD27_13775.

Further reactions
* Propanoyl-CoA <=> Propenoyl-CoA. Electron-transferring flavoprotein + Propanoyl-CoA <=> Reduced electron-transferring flavoprotein + Propenoyl-CoA (R04432, EC 1.3.8.1). Catalysed by butyryl-CoA dehydrogenase: AMD27_09435.
* Propenoyl-CoA <=> 3-Hydroxypropionyl-CoA. 3-Hydroxypropionyl-CoA <=> Propenoyl-CoA + H2O (R03045, EC 4.2.1.17). Catalysed by enoyl-CoA hydratase: AMD27_09430; 3-hydroxyacyl-CoA dehydrogenase / enoyl-CoA hydratase / 3-hydroxybutyryl-CoA epimerase: AMD27_03115; 3-hydroxyacyl-CoA dehydrogenase / enoyl-CoA hydratase / 3-hydroxybutyryl-CoA epimerase / enoyl-CoA isomerase: fadB (AMD27_01340), AMD27_05720.
* 3-Oxopropanoate => Acetyl-CoA. 3-Oxopropanoate + CoA + NAD+ <=> Acetyl-CoA + CO2 + NADH + H+ (R00705, EC 1.2.1.18, 1.2.1.27). Catalysed by malonate-semialdehyde dehydrogenase (acetylating) / methylmalonate-semialdehyde dehydrogenase: AMD27_09450.
* 3-Oxopropanoate => Acetyl-CoA. 3-Oxopropanoate + CoA + NADP+ <=> Acetyl-CoA + CO2 + NADPH + H+ (R00706, EC 1.2.1.18). Catalysed by malonate-semialdehyde dehydrogenase (acetylating) / methylmalonate-semialdehyde dehydrogenase: AMD27_09450.
* Propanoyl-CoA <=> Propionyladenylate. Propionyladenylate + CoA <=> AMP + Propanoyl-CoA (R00926, EC 6.2.1.1). Catalysed by acetyl-CoA synthetase: AMD27_09440, AMD27_15195.
* Propionyladenylate <=> Propanoate. ATP + Propanoate <=> Diphosphate + Propionyladenylate (R01354, EC 6.2.1.1). Catalysed by acetyl-CoA synthetase: AMD27_09440, AMD27_15195.
* Propanoyl phosphate <=> Propanoyl-CoA. Propanoyl-CoA + Orthophosphate <=> Propanoyl phosphate + CoA (R00921, EC 2.3.1.8). Catalysed by phosphate acetyltransferase: AMD27_02405.
* Enzyme N6-(dihydrolipoyl)lysine => Enzyme N6-(lipoyl)lysine. Enzyme N6-(dihydrolipoyl)lysine + NAD+ <=> Enzyme N6-(lipoyl)lysine + NADH + H+ (R07618, EC 1.8.1.4). Catalysed by dihydrolipoyl dehydrogenase: AMD27_04670, AMD27_13710.
* Propanoate <=> Propanoyl-CoA. Acetyl-CoA + Propanoate <=> Acetate + Propanoyl-CoA (R00928, EC 2.8.3.1). Catalysed by propionate CoA-transferase: AMD27_15145.
* Propanoate <=> Propanoyl phosphate. ATP + Propanoate <=> ADP + Propanoyl phosphate (R01353, EC 2.7.2.1). Catalysed by acetate kinase: AMD27_02410.
* Acetyl-CoA => Malonyl-CoA. ATP + Acetyl-CoA + HCO3- <=> ADP + Orthophosphate + Malonyl-CoA (R00742, EC 6.4.1.2). Catalysed by acetyl-CoA carboxylase, biotin carboxylase subunit: AMD27_08600; acetyl-CoA carboxylase carboxyl transferase subunit alpha: AMD27_02810; acetyl-CoA carboxylase carboxyl transferase subunit beta: AMD27_03175; acetyl-CoA carboxylase biotin carboxyl carrier protein: AMD27_08595.
* (S)-Methylmalonate semialdehyde => Propanoyl-CoA. (S)-Methylmalonate semialdehyde + CoA + NAD+ <=> Propanoyl-CoA + CO2 + NADH + H+ (R00935, EC 1.2.1.27). Catalysed by malonate-semialdehyde dehydrogenase (acetylating) / methylmalonate-semialdehyde dehydrogenase: AMD27_09450.
* Succinate <=> Succinyl-CoA. ATP + Succinate + CoA <=> ADP + Orthophosphate + Succinyl-CoA (R00405, EC 6.2.1.5). Catalysed by succinyl-CoA synthetase alpha subunit: AMD27_04680; succinyl-CoA synthetase beta subunit: sucC (AMD27_04675).
* (S)-Lactate <=> Lactoyl-CoA. Lactoyl-CoA + Propanoate <=> (S)-Lactate + Propanoyl-CoA (R01449, EC 2.8.3.1). Catalysed by propionate CoA-transferase: AMD27_15145.

This pathway is Propanoate metabolism - Acinetobacter sp. TGL-Y2.
KEGG pathway acv00640
Class: Metabolism > Carbohydrate metabolism

Modules complete in this genome
* Methylcitrate cycle (M00982)
